One subsystem of AGORA2 Cutibacterium acnes HL096PA2, a genome-scale metabolic model of Cutibacterium acnes HL096PA2, version 2.01: 6 reactions and 9 genes.

- S-Alkyl-L-cysteine S-oxide <=> 2-aminoacrylic acid + Alkyl sulfenate in the cytosol. S-Alkyl-L-cysteine S-oxide alkyl-sulfenate-lyase, encoded by WP_002520374.1.
- 2 Aryl thiol + Hydroperoxide <=> H2O + alcohol + Oxidized thiol-containing reductant (R-S-S-R) in the cytosol. thiol-containing-reductant:hydroperoxide oxidoreductase, encoded by WP_002520296.1 or WP_002515818.1 or WP_002514430.1.
- Acetoacetate + Coenzyme M + NADP+ <=> CO2 + NADPH + 2-(2-Oxopropylthio)ethanesulfonate in the cytosol. 2-mercaptoethanesulfonate,acetoacetate:NADP+ oxidoreductase, encoded by WP_002515813.1.
- H2O + S-Methyl-3-phospho-1-thio-D-glycerate <=> H+ + S-Methyl-1-thio-D-glycerate + phosphate in the cytosol. S-Methyl-3-phospho-1-thio-D-glycerate phosphohydrolase, encoded by HMPREF9338_RS01645.
- H+ + NADPH + Oxidized thioredoxin <=> NADP+ + Reduced thioredoxin in the cytosol. Thioredoxin reductase (EC 1.8.1.9), encoded by HMPREF9338_RS01580.
- 2 Reduced glutathione + thiosulfate(2-) <=> Oxidized glutathione + Hydrogen sulfide + Sulfite in the cytosol. Thiosulfate thiol sulfurtransferase, encoded by WP_002516976.1 or HMPREF9338_RS10215.

Subsystem: Sulfur metabolism